Pathway: Biotin metabolism - Prochlorococcus marinus subsp. marinus CCMP1375
KEGG pathway pma00780
Organism: Prochlorococcus marinus subsp. marinus CCMP1375 (Prokaryotes > Bacteria > Cyanobacteriota > Prochlorococcus)
Genes are placed on KEGG's reference pathway by orthology. The organism may not use every step.
Class: Metabolism > Metabolism of cofactors and vitamins

[Pimeloyl-ACP biosynthesis, BioC-BioH pathway, malonyl-ACP => pimeloyl-ACP (module M00572, complete in this genome)]
1) Malonyl-[acyl-carrier protein] => Malonyl-[acp] methyl ester. S-Adenosyl-L-methionine + Malonyl-[acyl-carrier protein] <=> S-Adenosyl-L-homocysteine + Malonyl-[acp] methyl ester (R09543, EC 2.1.1.197). Catalysed by malonyl-CoA O-methyltransferase: Pro_1624.
2) Malonyl-[acp] methyl ester => 3-Ketoglutaryl-[acp] methyl ester. Malonyl-[acp] methyl ester + Malonyl-[acyl-carrier protein] <=> 3-Ketoglutaryl-[acp] methyl ester + CO2 + Acyl-carrier protein (R10115, EC 2.3.1.179). Catalysed by 3-oxoacyl-[acyl-carrier-protein] synthase II: fabB (Pro_1769).
3) 3-Ketoglutaryl-[acp] methyl ester => 3-Hydroxyglutaryl-[acp] methyl ester. 3-Ketoglutaryl-[acp] methyl ester + NADPH + H+ <=> 3-Hydroxyglutaryl-[acp] methyl ester + NADP+ (R10116, EC 1.1.1.100). Catalysed by 3-oxoacyl-[acyl-carrier protein] reductase: fabG (Pro_0452).
4) 3-Hydroxyglutaryl-[acp] methyl ester => Enoylglutaryl-[acp] methyl ester. 3-Hydroxyglutaryl-[acp] methyl ester <=> Enoylglutaryl-[acp] methyl ester + H2O (R10117, EC 4.2.1.59). Catalysed by 3-hydroxyacyl-[acyl-carrier-protein] dehydratase: fabA (Pro_1417).
5) Enoylglutaryl-[acp] methyl ester => Glutaryl-[acp] methyl ester. Enoylglutaryl-[acp] methyl ester + NADPH + H+ <=> Glutaryl-[acp] methyl ester + NADP+ (R10118, EC 1.3.1.10). Catalysed by enoyl-[acyl-carrier protein] reductase I: fabI (Pro_0314).
6) Glutaryl-[acp] methyl ester => 3-Ketopimeloyl-[acp] methyl ester. Glutaryl-[acp] methyl ester + Malonyl-[acyl-carrier protein] <=> 3-Ketopimeloyl-[acp] methyl ester + CO2 + Acyl-carrier protein (R10119, EC 2.3.1.179). Catalysed by 3-oxoacyl-[acyl-carrier-protein] synthase II: fabB.
7) 3-Ketopimeloyl-[acp] methyl ester => 3-Hydroxypimeloyl-[acp] methyl ester. 3-Ketopimeloyl-[acp] methyl ester + NADPH + H+ <=> 3-Hydroxypimeloyl-[acp] methyl ester + NADP+ (R10120, EC 1.1.1.100). Catalysed by 3-oxoacyl-[acyl-carrier protein] reductase: fabG.
8) 3-Hydroxypimeloyl-[acp] methyl ester => Enoylpimeloyl-[acp] methyl ester. 3-Hydroxypimeloyl-[acp] methyl ester <=> Enoylpimeloyl-[acp] methyl ester + H2O (R10121, EC 4.2.1.59). Catalysed by 3-hydroxyacyl-[acyl-carrier-protein] dehydratase: fabA.
9) Enoylpimeloyl-[acp] methyl ester => Pimeloyl-[acyl-carrier protein] methyl ester. Enoylpimeloyl-[acp] methyl ester + NADPH + H+ <=> Pimeloyl-[acyl-carrier protein] methyl ester + NADP+ (R10122, EC 1.3.1.10). Catalysed by enoyl-[acyl-carrier protein] reductase I: fabI.
10) Pimeloyl-[acyl-carrier protein] methyl ester => Pimeloyl-[acyl-carrier protein]. Pimeloyl-[acyl-carrier protein] methyl ester + H2O <=> Pimeloyl-[acyl-carrier protein] + Methanol (R09725, EC 3.1.1.85). Catalysed by pimeloyl-[acyl-carrier protein] methyl ester esterase: Pro_1623.

[Biotin biosynthesis, pimeloyl-ACP/CoA => biotin (module M00123, complete in this genome)]
1) Pimeloyl-[acyl-carrier protein] => 8-Amino-7-oxononanoate. Pimeloyl-[acyl-carrier protein] + L-Alanine <=> 8-Amino-7-oxononanoate + Acyl-carrier protein + CO2 (R10124, EC 2.3.1.47). Catalysed by 8-amino-7-oxononanoate synthase: cioF (Pro_1622).
2) New starting compound: Pimeloyl-CoA => 8-Amino-7-oxononanoate. Pimeloyl-CoA + L-Alanine <=> 8-Amino-7-oxononanoate + CoA + CO2 (R03210, EC 2.3.1.47). Catalysed by 8-amino-7-oxononanoate synthase: cioF.
3) 8-Amino-7-oxononanoate => 7,8-Diaminononanoate. S-Adenosyl-L-methionine + 8-Amino-7-oxononanoate <=> S-Adenosyl-4-methylthio-2-oxobutanoate + 7,8-Diaminononanoate (R03231, EC 2.6.1.62). Catalysed by adenosylmethionine---8-amino-7-oxononanoate aminotransferase: cioA (Pro_1626).
4) 7,8-Diaminononanoate => Dethiobiotin. ATP + 7,8-Diaminononanoate + CO2 <=> ADP + Orthophosphate + Dethiobiotin (R03182, EC 6.3.3.3). Catalysed by dethiobiotin synthetase: cioD (Pro_1625).
5) Dethiobiotin => Biotin. Dethiobiotin + Sulfur donor + 2 S-Adenosyl-L-methionine + 2 e- + 2 H+ <=> Biotin + 2 L-Methionine + 2 5'-Deoxyadenosine (R01078, EC 2.8.1.6). Catalysed by biotin synthase: cioB (Pro_1102).

[Further reactions]
- 8-Amino-7-(carboxyamino)nonanoate => Dethiobiotin. 8-Amino-7-(carboxyamino)nonanoate + ATP <=> Dethiobiotin + ADP + Orthophosphate (R12934, EC 6.3.3.3). Catalysed by dethiobiotin synthetase: cioD.
- Biotin => Biotinyl-5'-AMP. ATP + Biotin <=> Diphosphate + Biotinyl-5'-AMP (R01074, EC 6.3.4.15). Catalysed by BirA family transcriptional regulator, biotin operon repressor / biotin---[acetyl-CoA-carboxylase] ligase: cirA (Pro_0429).
- Biotinyl-5'-AMP => Holo-[carboxylase]. Biotinyl-5'-AMP + Apo-[carboxylase] <=> AMP + Holo-[carboxylase] (R05145, EC 6.3.4.15). Catalysed by BirA family transcriptional regulator, biotin operon repressor / biotin---[acetyl-CoA-carboxylase] ligase: cirA.

[Modules complete in this genome]
- Biotin biosynthesis, pimeloyl-ACP/CoA => biotin (M00123)
- Pimeloyl-ACP biosynthesis, BioC-BioH pathway, malonyl-ACP => pimeloyl-ACP (M00572)
